Pathway: Degradation of aromatic compounds - Limulus polyphemus (Atlantic horseshoe crab)
KEGG pathway lpol01220
Organism: Limulus polyphemus (Atlantic horseshoe crab) (Eukaryotes > Animals > other Arthropods > Chelicerates)
Derived from the reference map by orthology, which does not show that the pathway is active here.
Class: Pathway map

Microorganisms are known to be capable of degrading diverse chemical substances including man-made chemicals in the environment that are mostly aromatic compounds. This diagram illustrates combination patterns of reaction modules for biodegradation of aromatic compounds, consisting of three main types of ring dihydroxylation modules, followed by meta- or ortho-cleavage modules, together with an optional preprocessing module for converting methyl group to carboxyl group on the aromatic ring.

Reactions
  epsilon-Caprolactone => 6-Hydroxyhexanoic acid. epsilon-Caprolactone + H2O <=> 6-Hydroxyhexanoic acid (R03751, EC 3.1.1.17). Catalysed by gluconolactonase: 106471304, 106472656.
  6-Hydroxyhexanoic acid => Adipate semialdehyde. 6-Hydroxyhexanoic acid + NADP+ <=> Adipate semialdehyde + NADPH + H+ (R05231, EC 1.1.1.2). Catalysed by alcohol dehydrogenase (NADP+): 106458693.
  1-Hydroxymethylnaphthalene => 1-Naphthaldehyde. 1-Hydroxymethylnaphthalene + NAD+ <=> 1-Naphthaldehyde + NADH + H+ (R06917, EC 1.1.1.1). Catalysed by S-(hydroxymethyl)glutathione dehydrogenase / alcohol dehydrogenase: Fdh (106459688), 106460142, 106463362, 106464329.
  (2-Naphthyl)methanol => 2-Naphthaldehyde. (2-Naphthyl)methanol + NAD+ <=> 2-Naphthaldehyde + NADH + H+ (R06927, EC 1.1.1.1). Catalysed by S-(hydroxymethyl)glutathione dehydrogenase / alcohol dehydrogenase: Fdh, 106460142, 106463362, 106464329.
